Organism: Mus musculus
Category: Metabolic

## Description
A triglyceride (TG, triacylglycerol, TAG, or triacylglyceride) is an ester derived from glycerol and three fatty acids. Triglycerides are the main constituents of body fat in humans and other animals, as well as vegetable fat. They are also present in the blood to enable the bidirectional transference of adipose fat and blood glucose from the liver, and are a major component of human skin oils (Wikipedia). De novo biosynthesis of triglycerides is also known as the phosphatidic acid pathway, and it is mainly associated with the liver and adipose tissue. All membrane-localized enzymes are coloured dark green in the image. First, dihydroxyacetone phosphate (or glycerone phosphate) from glycolysis is used by the cytosolic enzyme glycerol-3-phosphate dehydrogenase [NAD(+)] to synthesize sn-glycerol 3-phosphate. Second, the mitochondrial outer membrane enzyme glycerol-3-phosphate acyltransferase esterifies an acyl-group to the sn-1 position of sn-glycerol 3-phosphate to form 1-acyl-sn-glycerol 3-phosphate (lysophosphatidic acid or LPA). The next three steps are localized to the endoplasmic reticulum membrane. The enzyme 1-acyl-sn-glycerol-3-phosphate acyltransferase converts LPA into phosphatidic acid (1,2-diacyl-sn-glycerol 3-phosphate) by esterifying an acyl-group to the sn-2 position of the glycerol backbone. Next, magnesium-dependent phosphatidate phosphatase catalyzes the conversion of phosphatidic acid into diacylglycerol. Last, the enzyme diacylglycerol O-acyltransferase synthesizes triacylglycerol from diacylglycerol and a fatty acyl-CoA.

## Proteins
Diacylglycerol O-acyltransferase 1 (Dgat1, Q9Z2A7); Glycerol-3-phosphate acyltransferase 1, mitochondrial (Gpam, Q61586); Phosphatidate phosphatase LPIN1 (Lpin1, Q91ZP3); 1-acyl-sn-glycerol-3-phosphate acyltransferase beta (Agpat2, Q8K3K7); Glycerol-3-phosphate dehydrogenase [NAD(+)], cytoplasmic (Gpd1, P13707)

## Metabolites
Coenzyme A; DG(18:1(9Z)/18:1(9Z)/0:0); Dihydroxyacetone phosphate; Docosadienoyl-CoA; Glycerol 3-phosphate; Hydrogen Ion; LPA(18:1(9Z)/0:0); NAD; NADH; Oleoyl-CoA; PA(18:1(9Z)/18:1(9Z)); Phosphate; TG(18:1(9Z)/18:1(9Z)/22:2(13Z,16Z)); Water

## Steps
1. NADH + Dihydroxyacetone phosphate + Hydrogen Ion => NAD + Glycerol 3-phosphate; enzyme: Glycerol-3-phosphate dehydrogenase [NAD(+)], cytoplasmic (Gpd1)
2. Oleoyl-CoA + Glycerol 3-phosphate => Coenzyme A + LPA(18:1(9Z)/0:0); enzyme: Glycerol-3-phosphate acyltransferase 1, mitochondrial (Gpam)
3. Transport: LPA(18:1(9Z)/0:0) [Mitochondrial Outer Membrane] => LPA(18:1(9Z)/0:0) [Endoplasmic Reticulum Membrane]
4. LPA(18:1(9Z)/0:0) + Oleoyl-CoA => Coenzyme A + PA(18:1(9Z)/18:1(9Z)); enzyme: 1-acyl-sn-glycerol-3-phosphate acyltransferase beta (Agpat2)
5. Water + PA(18:1(9Z)/18:1(9Z)) => DG(18:1(9Z)/18:1(9Z)/0:0) + Phosphate; enzyme: Phosphatidate phosphatase LPIN1 (Lpin1)
6. DG(18:1(9Z)/18:1(9Z)/0:0) + Docosadienoyl-CoA => Coenzyme A + TG(18:1(9Z)/18:1(9Z)/22:2(13Z,16Z)); enzyme: Diacylglycerol O-acyltransferase 1 (Dgat1)

## Linked pathways
Glycolysis via Dihydroxyacetone phosphate

Pathway: De Novo Triacylglycerol Biosynthesis TG(18:1(9Z)/18:1(9Z)/22:2(13Z,16Z)) (SMP0066388, PW067398)